UDP-N-acetyl-D-glucosamine biosynthesis I in an organism or community that the file does not name
Subsystem of Generated by homology with MetaCyc database (JunGeng/Microbiota-D3), a genome-scale metabolic model of an organism or community that the file does not name. It holds 5 reactions and 4 genes.

reaction | equation | compartment | EC | gene rule | PMID
PGLUCISOM-RXN: phosphohexose isomerase;phosphoglucose isomerase;glucose-6-phosphate isomerase;Glucose-6-phosphate isomerase;glucose 6-phosphate isomerase | D-glucose-6-phosphate <-> beta-D-fructofuranose 6-phosphate | system | 5.3.1.9 | WP_002566351.1 | -
L-GLN-FRUCT-6-P-AMINOTRANS-RXN: glutamine:fructose-6-phosphate amidotransferase;D-glucosamine-6-phosphate synthase;glutaminemdashfructose-6-phosphate transaminase;glucosamine:fructose-6-phosphate aminotransferase;L-glutaminemdashD-fructose-6-phosphate aminotransferase;glucosamine-fructose-6-phosphate aminotransferase | beta-D-fructofuranose 6-phosphate + L-glutamine <-> D-Glucosamine phosphate + L-glutamate | system | 2.6.1.16 | WP_002574663.1 | -
5.4.2.10-RXN: phosphoglucosamine mutase | D-Glucosamine phosphate <-> alpha-D-glucosamine 1-phosphate | system | 5.4.2.10 | WP_002577423.1 | -
2.3.1.157-RXN: glucosamine-1-phosphate N-acetyltransferase;glucosamine-1-phosphate acetyltransferase | acetyl-CoA + alpha-D-glucosamine 1-phosphate -> CoA + N-acetyl-alpha-D-glucosamine 1-phosphate + H+ | system | 2.3.1.157 | WP_002574755.1 | -
NAG1P-URIDYLTRANS-RXN: UDP-N-acetylglucosamine pyrophosphorylase;N-acetylglucosamine-1-phosphate uridylyltransferase;N-acetylglucosamine-1-phosphate uridyltransferase;UDP-N-acetylglucosamine diphosphorylase | N-acetyl-alpha-D-glucosamine 1-phosphate + H+ + UTP -> diphosphate + UDP-N-acetyl-alpha-D-glucosamine | system | 2.7.7.23 | WP_002574755.1 | -